A KEGG organism pathway
Organism: Microbacterium maritypicum (Prokaryotes > Bacteria > Actinomycetota > Microbacterium)
The steps and any description are KEGG's general ones. This genome's genes are matched to them by orthology.

[Reaction sequence 1]
(1) ADP => dADP. dADP + Thioredoxin disulfide + H2O <=> Thioredoxin + ADP (R02017, EC 1.17.4.1). Catalysed by ribonucleoside-diphosphate reductase alpha chain: nrdE (NMQ05_13225); ribonucleoside-diphosphate reductase beta chain: nrdF (NMQ05_13220).
(2) dADP <=> dATP. ATP + dADP <=> ADP + dATP (R01137, EC 2.7.4.6). Catalysed by nucleoside-diphosphate kinase: ndk (NMQ05_07650).
(3) New starting compound: GDP => dGDP. dGDP + Thioredoxin disulfide + H2O <=> GDP + Thioredoxin (R02019, EC 1.17.4.1). Catalysed by ribonucleoside-diphosphate reductase alpha chain: nrdE; ribonucleoside-diphosphate reductase beta chain: nrdF.
(4) dGDP <=> dGTP. ATP + dGDP <=> ADP + dGTP (R01857, EC 2.7.4.6). Catalysed by nucleoside-diphosphate kinase: ndk.
(5) New starting compound: CDP => dCDP. dCDP + Thioredoxin disulfide + H2O <=> Thioredoxin + CDP (R02024, EC 1.17.4.1). Catalysed by ribonucleoside-diphosphate reductase alpha chain: nrdE; ribonucleoside-diphosphate reductase beta chain: nrdF.
(6) dCDP <=> dCTP. ATP + dCDP <=> ADP + dCTP (R02326, EC 2.7.4.6). Catalysed by nucleoside-diphosphate kinase: ndk.
(7) New starting compound: UDP <=> dUDP. dUDP + Thioredoxin disulfide + H2O <=> Thioredoxin + UDP (R02018, EC 1.17.4.1). Catalysed by ribonucleoside-diphosphate reductase alpha chain: nrdE; ribonucleoside-diphosphate reductase beta chain: nrdF.
(8) dUDP <=> dUTP. ATP + dUDP <=> ADP + dUTP (R02331, EC 2.7.4.6). Catalysed by nucleoside-diphosphate kinase: ndk.

[Reaction sequence 2]
(1) UDP <=> dUDP. Reaction R02018 (nrdE, nrdF), as in step 7 of reaction sequence 1.
(2) dUDP <=> dUTP. Reaction R02331 (ndk), as in step 8 of reaction sequence 1.
(3) dUTP => dUMP. dUTP + H2O <=> dUMP + Diphosphate (R02100, EC 3.6.1.23). Catalysed by dUTP diphosphatase: dut (NMQ05_08440).
(4) dUMP => dTMP. dUMP + 5,10-Methylenetetrahydrofolate <=> Dihydrofolate + dTMP (R02101, EC 2.1.1.45). Catalysed by thymidylate synthase: NMQ05_10325.
(5) dTMP => dTDP. ATP + dTMP <=> ADP + dTDP (R02094, EC 2.7.4.9). Catalysed by dTMP kinase: tmk (NMQ05_13860).
(6) dTDP <=> dTTP. ATP + dTDP <=> ADP + dTTP (R02093, EC 2.7.4.6). Catalysed by nucleoside-diphosphate kinase: ndk.

[Reaction sequence 3]
(1) IMP => Xanthosine 5'-phosphate. IMP + NAD+ + H2O <=> Xanthosine 5'-phosphate + NADH + H+ (R01130, EC 1.1.1.205). Catalysed by IMP dehydrogenase: guaB (NMQ05_05245), NMQ05_05310.
(2) Xanthosine 5'-phosphate => GMP. ATP + Xanthosine 5'-phosphate + Ammonia <=> AMP + Diphosphate + GMP (R01230, EC 6.3.5.2). Catalysed by GMP synthase (glutamine-hydrolysing): guaA (NMQ05_05355), NMQ05_15070. Alternatively: ATP + Xanthosine 5'-phosphate + L-Glutamine + H2O <=> AMP + Diphosphate + GMP + L-Glutamate (R01231, EC 6.3.5.2). Catalysed by GMP synthase (glutamine-hydrolysing): guaA, NMQ05_15070.
(3) GMP <=> GDP. ATP + GMP <=> ADP + GDP (R00332, EC 2.7.4.8). Catalysed by guanylate kinase: gmk (NMQ05_08850).
(4) GDP <=> GTP. ATP + GDP <=> ADP + GTP (R00330, EC 2.7.4.6). Catalysed by nucleoside-diphosphate kinase: ndk.

[Reaction sequence 4]
(1) UMP <=> UDP. ATP + UMP <=> ADP + UDP (R00158, EC 2.7.4.22). Catalysed by uridylate kinase: pyrH (NMQ05_09590).
(2) UDP <=> UTP. ATP + UDP <=> ADP + UTP (R00156, EC 2.7.4.6). Catalysed by nucleoside-diphosphate kinase: ndk.
(3) UTP => CTP. ATP + UTP + Ammonia <=> ADP + Orthophosphate + CTP (R00571, EC 6.3.4.2). Catalysed by CTP synthase: NMQ05_06785. Alternatively: ATP + UTP + L-Glutamine + H2O <=> ADP + Orthophosphate + CTP + L-Glutamate (R00573, EC 6.3.4.2). Catalysed by CTP synthase: NMQ05_06785.
(4) CTP <=> CDP. ATP + CDP <=> ADP + CTP (R00570, EC 2.7.4.6). Catalysed by nucleoside-diphosphate kinase: ndk.

[Reaction sequence 5]
(1) IMP => N6-(1,2-Dicarboxyethyl)-AMP. GTP + IMP + L-Aspartate <=> GDP + Orthophosphate + N6-(1,2-Dicarboxyethyl)-AMP (R01135, EC 6.3.4.4). Catalysed by adenylosuccinate synthase: NMQ05_00465.
(2) N6-(1,2-Dicarboxyethyl)-AMP => AMP. N6-(1,2-Dicarboxyethyl)-AMP <=> Fumarate + AMP (R01083, EC 4.3.2.2). Catalysed by adenylosuccinate lyase: purB (NMQ05_17460).
(3) AMP <=> ADP. ATP + AMP <=> 2 ADP (R00127, EC 2.7.4.3). Catalysed by adenylate kinase: NMQ05_14495.
(4) ADP <=> ATP. ATP + NDP <=> ADP + Nucleoside triphosphate (R00331, EC 2.7.4.6). Catalysed by nucleoside-diphosphate kinase: ndk.

[Reaction sequence 6 (genes listed for only part of it)]
(1) AMP => IMP. Reaction R00181. No gene is listed for this step.
(2) IMP => Inosine. IMP + H2O <=> Inosine + Orthophosphate (R01126, EC 3.1.3.5). Catalysed by 5'-nucleotidase: NMQ05_16490.
(3) From the substrate of step 1: AMP => Adenosine. AMP + H2O <=> Adenosine + Orthophosphate (R00183, EC 3.1.3.5). Catalysed by 5'-nucleotidase: NMQ05_16490.
(4) Adenosine => Inosine. Adenosine + H2O <=> Inosine + Ammonia (R01560, EC 3.5.4.4). Catalysed by adenosine deaminase: NMQ05_06260.
(5) Inosine <=> Hypoxanthine. Inosine + Orthophosphate <=> Hypoxanthine + alpha-D-Ribose 1-phosphate (R01863, EC 2.4.2.1). Catalysed by purine-nucleoside phosphorylase: NMQ05_06340; purine-nucleoside phosphorylase: deoD (NMQ05_01530).
(6) Hypoxanthine => Xanthine. Reaction R01768 or R01769. No gene is listed for this step.
(7) Xanthine => Urate. Reaction R02103 or R02107. No gene is listed for this step.

[Reaction sequence 7 (genes listed for only part of it)]
(1) GMP => Guanosine. GMP + H2O <=> Guanosine + Orthophosphate (R01227, EC 3.1.3.5). Catalysed by 5'-nucleotidase: NMQ05_16490.
(2) Guanosine <=> Guanine. Guanosine + Orthophosphate <=> Guanine + alpha-D-Ribose 1-phosphate (R02147, EC 2.4.2.1). Catalysed by purine-nucleoside phosphorylase: NMQ05_06340; purine-nucleoside phosphorylase: deoD.
(3) Guanine => Xanthine. Reaction R01676. No gene is listed for this step.
(4) Xanthine => Urate. Reaction R02103 or R02107. No gene is listed for this step.

[Further reactions]
Adenine <=> AMP. AMP + Diphosphate <=> Adenine + 5-Phospho-alpha-D-ribose 1-diphosphate (R00190, EC 2.4.2.7). Catalysed by adenine phosphoribosyltransferase: NMQ05_01880.
Hypoxanthine => IMP. IMP + Diphosphate <=> Hypoxanthine + 5-Phospho-alpha-D-ribose 1-diphosphate (R01132, EC 2.4.2.8). Catalysed by hypoxanthine phosphoribosyltransferase: hpt (NMQ05_02855).
GMP => IMP. IMP + Ammonia + NADP+ <=> GMP + NADPH + H+ (R01134, EC 1.7.1.7). Catalysed by GMP reductase: NMQ05_11180.
dGTP => Deoxyguanosine. dGTP + H2O <=> Deoxyguanosine + Triphosphate (R01856, EC 3.1.5.1). Catalysed by dGTPase: NMQ05_07965.
dGMP => Deoxyguanosine. dGMP + H2O <=> Deoxyguanosine + Orthophosphate (R01968, EC 3.1.3.5). Catalysed by 5'-nucleotidase: NMQ05_16490.
Deoxyguanosine <=> Guanine. Deoxyguanosine + Orthophosphate <=> Guanine + 2-Deoxy-D-ribose 1-phosphate (R01969, EC 2.4.2.1). Catalysed by purine-nucleoside phosphorylase: NMQ05_06340; purine-nucleoside phosphorylase: deoD.
Guanine => GMP. GMP + Diphosphate <=> Guanine + 5-Phospho-alpha-D-ribose 1-diphosphate (R01229, EC 2.4.2.8). Catalysed by hypoxanthine phosphoribosyltransferase: hpt.
dGMP <=> dGDP. ATP + dGMP <=> ADP + dGDP (R02090, EC 2.7.4.8). Catalysed by guanylate kinase: gmk.
Uracil => UMP. UMP + Diphosphate <=> Uracil + 5-Phospho-alpha-D-ribose 1-diphosphate (R00966, EC 2.4.2.9). Catalysed by uracil phosphoribosyltransferase: upp (NMQ05_03595); pyrimidine operon attenuation protein / uracil phosphoribosyltransferase: pyrR (NMQ05_08815).
UMP => Uridine. UMP + H2O <=> Uridine + Orthophosphate (R00963, EC 3.1.3.5). Catalysed by 5'-nucleotidase: NMQ05_16490.
CMP => Cytidine. CMP + H2O <=> Cytidine + Orthophosphate (R00511, EC 3.1.3.5). Catalysed by 5'-nucleotidase: NMQ05_16490.
CMP <=> CDP. ATP + CMP <=> ADP + CDP (R00512, EC 2.7.4.25). Catalysed by CMP/dCMP kinase: cmk (NMQ05_06845).
Cytidine => Uridine. Cytidine + H2O <=> Uridine + Ammonia (R01878, EC 3.5.4.5). Catalysed by cytidine deaminase: NMQ05_06250.
dUMP => dUDP. ATP + dUMP <=> ADP + dUDP (R02098, EC 2.7.4.9). Catalysed by dTMP kinase: tmk.
dUMP => Deoxyuridine. dUMP + H2O <=> Deoxyuridine + Orthophosphate (R02102, EC 3.1.3.5). Catalysed by 5'-nucleotidase: NMQ05_16490.
Deoxyuridine => dUMP. ATP + Deoxyuridine <=> ADP + dUMP (R02099, EC 2.7.1.21). Catalysed by thymidine kinase: NMQ05_13950.
dCMP => Deoxycytidine. dCMP + H2O <=> Deoxycytidine + Orthophosphate (R01664, EC 3.1.3.5). Catalysed by 5'-nucleotidase: NMQ05_16490.
dCMP <=> dCDP. ATP + dCMP <=> ADP + dCDP (R01665, EC 2.7.4.25). Catalysed by CMP/dCMP kinase: cmk.
Deoxycytidine => Deoxyuridine. Deoxycytidine + H2O <=> Deoxyuridine + Ammonia (R02485, EC 3.5.4.5). Catalysed by cytidine deaminase: NMQ05_06250.
dCTP => dUTP. dCTP + H2O <=> dUTP + Ammonia (R02325, EC 3.5.4.13). Catalysed by dCTP deaminase: dcd (NMQ05_17045).
dTMP => Thymidine. dTMP + H2O <=> Thymidine + Orthophosphate (R01569, EC 3.1.3.5). Catalysed by 5'-nucleotidase: NMQ05_16490.
Thymidine => dTMP. ATP + Thymidine <=> ADP + dTMP (R01567, EC 2.7.1.21). Catalysed by thymidine kinase: NMQ05_13950.
Thymidine <=> Thymine. Thymidine + Orthophosphate <=> Thymine + 2-Deoxy-D-ribose 1-phosphate (R01570, EC 2.4.2.4). Catalysed by thymidine phosphorylase: NMQ05_06255.
dTTP => dTMP. dTTP + H2O <=> dTMP + Diphosphate (R11323, EC 3.6.1.-). Catalysed by nucleoside triphosphate pyrophosphatase: NMQ05_06355.
Adenosine <=> Adenine. Adenosine + Orthophosphate <=> Adenine + alpha-D-Ribose 1-phosphate (R01561, EC 2.4.2.1). Catalysed by purine-nucleoside phosphorylase: NMQ05_06340; purine-nucleoside phosphorylase: deoD.
Xanthine => Xanthosine 5'-phosphate. Xanthosine 5'-phosphate + Diphosphate <=> Xanthine + 5-Phospho-alpha-D-ribose 1-diphosphate (R02142, EC 2.4.2.8). Catalysed by hypoxanthine phosphoribosyltransferase: hpt.
Xanthosine 5'-phosphate => Xanthosine. Xanthosine 5'-phosphate + H2O <=> Xanthosine + Orthophosphate (R02719, EC 3.1.3.5). Catalysed by 5'-nucleotidase: NMQ05_16490.
Xanthosine <=> Xanthine. Xanthosine + Orthophosphate <=> Xanthine + alpha-D-Ribose 1-phosphate (R02297, EC 2.4.2.1). Catalysed by purine-nucleoside phosphorylase: NMQ05_06340; purine-nucleoside phosphorylase: deoD.
UTP => UMP. UTP + H2O <=> UMP + Diphosphate (R00662, EC 3.6.1.-). Catalysed by nucleoside triphosphate pyrophosphatase: NMQ05_06355.
CTP => CMP. CTP + H2O <=> CMP + Diphosphate (R00515, EC 3.6.1.-). Catalysed by nucleoside triphosphate pyrophosphatase: NMQ05_06355.
XTP => Xanthosine 5'-phosphate. XTP + H2O <=> Xanthosine 5'-phosphate + Diphosphate (R02720, EC 3.6.1.66). Catalysed by XTP/dITP diphosphohydrolase: rdgB (NMQ05_06435).
dIDP <=> dITP. ATP + dIDP <=> ADP + dITP (R03530, EC 2.7.4.6). Catalysed by nucleoside-diphosphate kinase: ndk.
dITP => 2'-Deoxyinosine 5'-phosphate. dITP + H2O <=> 2'-Deoxyinosine 5'-phosphate + Diphosphate (R03531, EC 3.6.1.66). Catalysed by XTP/dITP diphosphohydrolase: rdgB.
2'-Deoxyinosine 5'-phosphate => Deoxyinosine. 2'-Deoxyinosine 5'-phosphate + H2O <=> Deoxyinosine + Orthophosphate (R12958, EC 3.1.3.5). Catalysed by 5'-nucleotidase: NMQ05_16490.
Deoxyinosine <=> Hypoxanthine. Deoxyinosine + Orthophosphate <=> Hypoxanthine + 2-Deoxy-D-ribose 1-phosphate (R02748, EC 2.4.2.1). Catalysed by purine-nucleoside phosphorylase: NMQ05_06340; purine-nucleoside phosphorylase: deoD.
IDP <=> ITP. ATP + IDP <=> ADP + ITP (R00722, EC 2.7.4.6). Catalysed by nucleoside-diphosphate kinase: ndk.
dAMP <=> dADP. ATP + dAMP <=> ADP + dADP (R01547, EC 2.7.4.3). Catalysed by adenylate kinase: NMQ05_14495.
dAMP => Deoxyadenosine. dAMP + H2O <=> Deoxyadenosine + Orthophosphate (R02088, EC 3.1.3.5). Catalysed by 5'-nucleotidase: NMQ05_16490.
Deoxyadenosine => Deoxyinosine. Deoxyadenosine + H2O <=> Deoxyinosine + Ammonia (R02556, EC 3.5.4.4). Catalysed by adenosine deaminase: NMQ05_06260.
Deoxyadenosine <=> Adenine. Deoxyadenosine + Orthophosphate <=> Adenine + 2-Deoxy-D-ribose 1-phosphate (R02557, EC 2.4.2.1). Catalysed by purine-nucleoside phosphorylase: NMQ05_06340; purine-nucleoside phosphorylase: deoD.

This pathway is Nucleotide metabolism - Microbacterium maritypicum.
KEGG pathway mliq01232
Class: Pathway map

[Modules complete in this genome]
Adenine ribonucleotide biosynthesis, IMP => ADP,ATP (M00049)
Guanine ribonucleotide biosynthesis, IMP => GDP,GTP (M00050)
Pyrimidine ribonucleotide biosynthesis, UMP => UDP/UTP,CDP/CTP (M00052)
Deoxyribonucleotide biosynthesis, ADP/GDP/CDP/UDP => dATP/dGTP/dCTP/dUTP (M00053)
Pyrimidine deoxyribonucleotide biosynthesis, UDP => dTTP (M00938)
